Histidine metabolism in Leuconostoc lactis WiKim40
Subsystem of EMBL GEMs Leuconostoc lactis WiKim40, a genome-scale metabolic model of Leuconostoc lactis WiKim40. It holds 10 reactions and 11 genes.
The model file names no subsystems; reactions are grouped by the subsystem or pathway that their identifiers have in BiGG, VMH, KEGG or MetaCyc, so a group may be only a fragment of its pathway.

reaction | equation | compartment | EC | gene rule | PMID
PRPPS: Phosphoribosylpyrophosphate synthetase | ATP + Alpha-D-Ribose 5-phosphate ⇌ AMP + H+ + 5-Phospho-alpha-D-ribose 1-diphosphate | cytosol | 2.7.6.1 | FGL83_RS02625 [WP_010000991_1] | -
ATPPRT: ATP phosphoribosyltransferase | ATP + 5-Phospho-alpha-D-ribose 1-diphosphate → Diphosphate + 1-(5-Phosphoribosyl)-ATP | cytosol | 2.4.2.17 | WP_083203366.1 | -
PRATPP: Phosphoribosyl-ATP pyrophosphatase | H2O + 1-(5-Phosphoribosyl)-ATP → H+ + Diphosphate + 1-(5-Phosphoribosyl)-AMP | cytosol | 3.6.1.31 | WP_068851983.1 or WP_068851986.1 | -
PRAMPC: Phosphoribosyl-AMP cyclohydrolase | H2O + 1-(5-Phosphoribosyl)-AMP → 1-(5-Phosphoribosyl)-5-[(5-phosphoribosylamino)methylideneamino]imidazole-4-carboxamide | cytosol | 3.5.4.19 | WP_068851983.1 | -
PRMICI: 1-(5-phosphoribosyl)-5-[(5-phosphoribosylamino)methylideneamino)imidazole-4-carboxamide isomerase | 1-(5-Phosphoribosyl)-5-[(5-phosphoribosylamino)methylideneamino]imidazole-4-carboxamide ⇌ 5-[(5-phospho-1-deoxyribulos-1-ylamino)methylideneamino]-1-(5-phosphoribosyl)imidazole-4-carboxamide | cytosol | 5.3.1.16 | WP_068851976.1 | -
IG3PS: Imidazole-glycerol-3-phosphate synthase | L-Glutamine + 5-[(5-phospho-1-deoxyribulos-1-ylamino)methylideneamino]-1-(5-phosphoribosyl)imidazole-4-carboxamide → 5-Amino-1-(5-Phospho-D-ribosyl)imidazole-4-carboxamide + D-erythro-1-(Imidazol-4-yl)glycerol 3-phosphate + L-Glutamate + H+ | cytosol | 4.1.3.- | WP_068851979.1 or (WP_068851979.1 and WP_068853094.1) | -
IGPDH: Imidazoleglycerol-phosphate dehydratase | D-erythro-1-(Imidazol-4-yl)glycerol 3-phosphate → H2O + 3-(Imidazol-4-yl)-2-oxopropyl phosphate | cytosol | 4.2.1.19 | WP_068853091.1 | -
HSTPT: Histidinol-phosphate transaminase | L-Glutamate + 3-(Imidazol-4-yl)-2-oxopropyl phosphate → 2-Oxoglutarate + L-Histidinol phosphate | cytosol | 2.6.1.9 | WP_068851989.1 | -
HISTP: Histidinol-phosphatase | H2O + L-Histidinol phosphate → L-Histidinol + Phosphate | cytosol | 3.1.3.15 | WP_068851971.1 | -
HISTD: Histidinol dehydrogenase | H2O + L-Histidinol + 2 Nicotinamide adenine dinucleotide → 3 H+ + L-Histidine + 2 Nicotinamide adenine dinucleotide - reduced | cytosol | 1.1.1.23 | WP_068851974.1 | -

Genes: WP_083203366.1, WP_068851974.1, WP_068851971.1, WP_068851989.1, WP_068851979.1, WP_068853094.1, WP_068853091.1, WP_068851983.1, WP_068851986.1, WP_068851976.1, FGL83_RS02625